Cysteine and methionine metabolism in Zymomonas mobilis
Subsystem of Zymomonas_mobilis_subsp__mobilis_ATCC_10988_SEED_model (Waschina/gapseqEval), a genome-scale metabolic model of Zymomonas mobilis. It holds 3 reactions.
The model file names no subsystems; reactions are grouped by the subsystem or pathway that their identifiers have in BiGG, VMH, KEGG or MetaCyc, so a group may be only a fragment of its pathway.

- L-Methionine + ATP + H2O ⇌ Phosphate + H+ + PPi + S-Adenosyl-L-methionine in the cytosol_0. ATP L methionine S adenosyltransferase (EC 2.5.1.6), encoded by unknown gene.
- H+ + 1-Aminocyclopropane-1-carboxylate + 5-Methylthioadenosine → S-Adenosyl-L-methionine in the cytosol_0. S adenosyl L methionine methylthioadenosine lyase 1 aminocyclopropane 1 carboxylate forming (EC 4.4.1.14), encoded by unknown gene.
- L-Methionine + S-Adenosyl-homocysteine + H+ → S-Adenosyl-L-methionine + Homocysteine in the cytosol_0. S-Adenosyl-L-methionine:L-homocysteine S-methyltransferase (EC 2.1.1.10), encoded by unknown gene.